Streptomycin biosynthesis in Clostridium difficile BI1
Subsystem of Path2Models BMID000000142160, a genome-scale metabolic model of Clostridium difficile BI1. It holds 6 reactions and 7 genes.
The model assigns no subsystems; reactions are grouped by the KEGG pathway of their KEGG reaction, so a group may be only a fragment of its pathway. Arrows are two-way because the pipeline did not curate directions.

1. ATP:D-glucose 6-phosphotransferase (MNXR2720_i), EC 2.7.1.1, 2.7.1.2
   H(+) + beta-D-glucose 6-phosphate(2-) + ADP <-> ATP + D-glucopyranose  (intracellular)
   Genes: CDBI1_11955

2. dTDP-6-deoxy-L-talose:NADP+ 4-oxidoreductase (MNXR19172_i), EC 1.1.1.133, 1.1.1.134
   H(+) + dTDP-4-dehydro-6-deoxy-L-mannose(2-) + NADPH <-> NADP(+) + dTDP-6-deoxy-beta-L-mannose  (intracellular)
   Genes: CDBI1_01190

3. dTDP-4-dehydro-6-deoxy-D-glucose 3,5-epimerase (MNXR20325_i), EC 5.1.3.13
   dTDP-4-dehydro-6-deoxy-L-mannose(2-) <-> dTDP-4-dehydro-6-deoxy-alpha-D-glucose  (intracellular)
   Genes: CDBI1_01200

4. dTDPglucose 4,6-hydro-lyase (MNXR5009_i), EC 4.2.1.46
   H2O + dTDP-4-dehydro-6-deoxy-alpha-D-glucose <-> dTDP-alpha-D-glucose  (intracellular)
   Genes: CDBI1_01205

5. dTTP:alpha-D-glucose-1-phosphate thymidylyltransferase (MNXR31449_i), EC 2.7.7.24, 2.7.7.33
   H(+) + diphosphate(3-) + dTDP-alpha-D-glucose <-> H(+) + dTTP(3-) + alpha-D-glucose 1-phosphate(2-)  (intracellular)
   Genes: CDBI1_01195

6. alpha-D-Glucose 1-phosphate 1,6-phosphomutase (MNXR53829_i), EC 5.4.2.2, 5.4.2.5
   beta-D-glucose 6-phosphate(2-) <-> alpha-D-glucose 1-phosphate(2-)  (intracellular)
   Genes: CDBI1_07750 or CDBI1_13550

Genes: CDBI1_11955, CDBI1_01190, CDBI1_01200, CDBI1_01205, CDBI1_01195, CDBI1_07750, CDBI1_13550